One subsystem of Path2Models BMID000000141121, a genome-scale metabolic model of Klebsiella variicola (strain At-22): 104 reactions and 152 genes.
The model assigns no subsystems; reactions are grouped by the KEGG pathway of their KEGG reaction, so a group may be only a fragment of its pathway. Arrows are two-way because the pipeline did not curate directions.

reaction | equation | compartment | EC | gene rule | PMID
ATP:pyruvate 2-O-phosphotransferase | pyruvate + ATP <-> H(+) + ADP + phosphoenolpyruvate | intracellular | 2.7.1.40 | Kvar_1740 or Kvar_2142 or Kvar_1210 or Kvar_2031 or MetaCyc_GHXG_1782_MONOMER or MetaCyc_GHXG_2186_MONOMER | -
GTP:pyruvate 2-O-phosphotransferase | H(+) + pyruvate + GTP <-> H(+) + GDP(2-) + phosphoenolpyruvate | intracellular | 2.7.1.40 | Kvar_1740 or Kvar_2142 or Kvar_1210 | -
2'-Deoxyguanosine 5'-diphosphate:oxidized-thioredoxin 2'-oxidoreductase | thioredoxin + GDP(2-) <-> thioredoxin disulfide + H2O + dGDP | intracellular | 1.17.4.1 | Kvar_1061 or Kvar_1062 or Kvar_1410 or Kvar_1411 or MetaCyc_GHXG_1443_MONOMER | -
ATP:dGMP phosphotransferase | dGDP + ADP <-> ATP + dGMP(2-) | intracellular | 2.7.4.12, 2.7.4.8 | Kvar_0105 | -
2'-Deoxyguanosine 5'-monophosphate phosphohydrolase | H2O + dGMP(2-) <-> 2'-deoxyguanosine + phosphate | intracellular | 3.1.3.2, 3.1.3.31, 3.1.3.5, 3.1.3.6, 3.6.1.11 | Kvar_0959 or Kvar_1372 or Kvar_3920 or Kvar_4420 | -
Deoxyguanosine:orthophosphate ribosyltransferase | guanine + 2-deoxy-alpha-D-ribose 1-phosphate(2-) <-> 2'-deoxyguanosine + phosphate | intracellular | 2.4.2.1, 2.4.2.4 | Kvar_4411 or MetaCyc_GHXG_4485_MONOMER | -
dGTP triphosphohydrolase | H2O + dGTP(3-) <-> H(+) + triphosphate(4-) + 2'-deoxyguanosine | intracellular | 3.1.5.1 | Kvar_4206 or MetaCyc_GHXG_4280_MONOMER | -
ATP:deoxyguanosine 5'-phosphotransferase | H(+) + dGMP(2-) + ADP <-> ATP + 2'-deoxyguanosine | intracellular | 2.7.1.113, 2.7.1.74 | Kvar_0959 or Kvar_1372 or Kvar_3920 or Kvar_4420 | -
2'-Deoxyguanosine 5'-triphosphate diphosphohydrolase | H2O + dGTP(3-) <-> H(+) + diphosphate(3-) + dGMP(2-) | intracellular | 3.5.4.25, 3.6.1.-, 3.6.1.19, 3.6.1.23, 3.6.1.55, 3.6.1.56 | Kvar_0693 | -
5-phosphoribosylamine:diphosphate phospho-alpha-D-ribosyltransferase (glutamate-amidating) | H2O + L-glutamine zwitterion + 5-phosphoribosyl diphosphate <-> diphosphate(3-) + 5-phosphonato-D-ribosylaminium(1-) + L-glutamate | intracellular | 2.4.2.14 | Kvar_1352 or MetaCyc_GHXG_1385_MONOMER | -
Xanthosine-5'-phosphate:L-glutamine amido-ligase (AMP-forming) | H2O + 5'-xanthylate(2-) + ATP + L-glutamine zwitterion <-> 2 H(+) + diphosphate(3-) + GMP(3-) + AMP + L-glutamate | intracellular | 6.3.4.1, 6.3.5.2 | Kvar_1222 or Kvar_2485 or Kvar_2521 or MetaCyc_GHXG_356_MONOMER or MetaCyc_GHXG_1248_MONOMER | -
5'-Phosphoribosylformylglycinamide:L-glutamine amido-ligase (ADP-forming) | H2O + ATP + L-glutamine zwitterion + N(2)-formyl-N(1)-(5-phospho-D-ribosyl)glycinamide(2-) <-> H(+) + 2-(Formamido)-N1-(5-prime-phosphoribosyl)acetamidine + ADP + L-glutamate + phosphate | intracellular | 6.3.5.3 | Kvar_1181 or MetaCyc_GHXG_1207_MONOMER | -
2-(Formamido)-N1-(5-phosphoribosyl)acetamidine cyclo-ligase (ADP-forming) | H(+) + ATP + 2-(Formamido)-N1-(5-prime-phosphoribosyl)acetamidine <-> H(+) + 5-amino-1-(5-phosphonato-D-ribosyl)imidazol-3-ium + ADP + phosphate | intracellular | 6.3.3.1 | Kvar_1230 or MetaCyc_GHXG_1256_MONOMER | -
5-amino-1-(5-phospho-D-ribosyl)imidazole:carbon-dioxide ligase (ADP-forming) | 2 H(+) + 5-carboxylatoamino-1-(5-O-phosphonato-D-ribosyl)imidazole(3-) + ADP + phosphate <-> ATP + 5-amino-1-(5-phosphonato-D-ribosyl)imidazol-3-ium + bicarbonate | intracellular | 6.3.4.18 | Kvar_3904 or MetaCyc_GHXG_3969_MONOMER | -
1-(5-phospho-D-ribosyl)-5-amino-4-imidazolecarboxylate carboxy-lyase | 2 H(+) + 5-amino-1-(5-phosphonato-D-ribosyl)imidazole-4-carboxylate <-> CO(2) + 5-amino-1-(5-phosphonato-D-ribosyl)imidazol-3-ium | intracellular | 4.1.1.21 | MetaCyc_GHXG_1787_MONOMER or MetaCyc_GHXG_3968_MONOMER or MetaCyc_GHXG_3969_MONOMER | -
allantoate amidinohydrolase (decarboxylating) | 2 H(+) + H2O + allantoate <-> CO(2) + NH4(+) + (S)-2-ureidoglycine | intracellular | 3.5.3.9 | Kvar_2551 | -
Urea amidohydrolase | 2 H(+) + urea + H2O <-> CO(2) + 2 NH4(+) | intracellular | 3.5.1.5 | Kvar_0628 or Kvar_0629 or Kvar_0630 or MetaCyc_GHXG_638_MONOMER or MetaCyc_GHXG_639_MONOMER or MetaCyc_GHXG_640_MONOMER | -
2-oxo-4-hydroxy-4-carboxy-5-ureidoimidazoline decarboxylase | H(+) + 5-hydroxy-2-oxo-4-ureido-2,5-dihydro-1H-imidazole-5-carboxylate <-> CO(2) + Allantoin | intracellular | 4.1.1.-, 4.1.1.n1 | Kvar_2663 or MetaCyc_GHXG_2710_MONOMER | -
Allantoin amidohydrolase | H2O + Allantoin <-> H(+) + allantoate | intracellular | 3.5.2.5 | Kvar_2516 | -
(S)(+)-Allantoin racemase | Allantoin <-> Allantoin | intracellular | 5.1.99.3 | Kvar_2515 | -
ATP:carbamate phosphotransferase | 2 H(+) + carbamoyl phosphate(2-) + ADP <-> CO(2) + NH4(+) + ATP | intracellular | 2.7.2.2 | - | -
Deoxyadenosine aminohydrolase | H(+) + H2O + 2'-deoxyadenosine <-> NH4(+) + 2'-deoxyinosine | intracellular | 3.5.4.17, 3.5.4.4 | Kvar_2344 or MetaCyc_GHXG_2391_MONOMER | -
Deoxyinosine:orthophosphate ribosyltransferase | hypoxanthine + 2-deoxy-alpha-D-ribose 1-phosphate(2-) <-> phosphate + 2'-deoxyinosine | intracellular | 2.4.2.1, 2.4.2.4 | Kvar_4411 or MetaCyc_GHXG_4485_MONOMER | -
Adenosine aminohydrolase | H(+) + H2O + adenosine <-> NH4(+) + inosine | intracellular | 3.5.4.4 | Kvar_2344 or MetaCyc_GHXG_2391_MONOMER | -
ATP:inosine 5'-phosphotransferase | H(+) + IMP(2-) + ADP <-> ATP + inosine | intracellular | 2.7.1.73 | Kvar_3923 or MetaCyc_GHXG_3988_MONOMER | -
Inosine 5'-monophosphate phosphohydrolase | inosine + phosphate <-> IMP(2-) + H2O | intracellular | 3.1.3.1, 3.1.3.31, 3.1.3.5 | Kvar_0959 or Kvar_1372 or Kvar_3920 or Kvar_4420 | -
IMP:L-aspartate ligase (GDP-forming) | H(+) + IMP(2-) + L-aspartate(1-) + GTP <-> 2 H(+) + GDP(2-) + N(6)-(1,2-dicarboxylatoethyl)-AMP(4-) + phosphate | intracellular | 6.3.4.4 | Kvar_4678 or MetaCyc_GHXG_4760_MONOMER | -
N6-(1,2-dicarboxyethyl)AMP AMP-lyase (fumarate-forming) | AMP + fumarate(2-) <-> N(6)-(1,2-dicarboxylatoethyl)-AMP(4-) | intracellular | 4.3.2.2 | Kvar_1671 or Kvar_3240 or MetaCyc_GHXG_1708_MONOMER or MetaCyc_GHXG_3287_MONOMER | -
ATP:GMP phosphotransferase | H(+) + GMP(3-) + ATP <-> GDP(2-) + ADP | intracellular | 2.7.4.8 | Kvar_0105 or MetaCyc_GHXG_105_MONOMER | -
guanosine-3',5'-bis(diphosphate) 3'-diphosphohydrolase | H(+) + guanosine 3',5'-bis(diphosphate) + H2O <-> diphosphate(3-) + GDP(2-) | intracellular | 3.1.7.2 | Kvar_0103 or MetaCyc_GHXG_103_MONOMER | -
polyribonucleotide:phosphate guanylyltransferase | A 3'-phosphopolynucleotide + phosphate <-> GDP(2-) + A 3'-phosphopolynucleotide | intracellular | 2.7.7.8 | Kvar_0525 | -
polyribonucleotide:phosphate adenylyltransferase | A 3'-phosphopolynucleotide + phosphate <-> A 3'-phosphopolynucleotide + ADP | intracellular | 2.7.7.8 | Kvar_0525 | -
ATP:polynucleotide adenylyltransferase | ATP + A 3'-phosphopolynucleotide <-> diphosphate(3-) + A 3'-phosphopolynucleotide | intracellular | 2.7.7.19, 2.7.7.48, 2.7.7.6 | Kvar_0104 or Kvar_0408 or Kvar_4876 or Kvar_4877 | -
GTP:RNA guanylyltransferase (DNA-directed) | A 3'-phosphopolynucleotide + GTP <-> diphosphate(3-) + A 3'-phosphopolynucleotide | intracellular | 2.7.7.48, 2.7.7.6 | Kvar_0104 or Kvar_0408 or Kvar_4876 or Kvar_4877 | -
ATP diphosphate-lyase (cyclizing; 3',5'-cyclic-AMP-forming) | ATP <-> diphosphate(3-) + 3',5'-cyclic AMP(1-) | intracellular | 4.6.1.1 | Kvar_4927 or MetaCyc_GHXG_647_MONOMER or MetaCyc_GHXG_5025_MONOMER | -
Deoxyadenosine 5'-triphosphate:DNA deoxynucleotidyltransferase (DNA-directed) | diphosphate(3-) + DNA <-> dATP + DNA | intracellular | 2.7.7.7 | Kvar_0006 or Kvar_1750 or Kvar_1756 or Kvar_3283 or Kvar_3694 or Kvar_3929 or Kvar_4157 or Kvar_4184 or Kvar_4422 or Kvar_4590 or Kvar_5052 | -
2'-Deoxyadenosine 5'-triphosphate:oxydized-thioredoxin 2'-oxidoreductase | thioredoxin + ATP <-> thioredoxin disulfide + H2O + dATP | intracellular | 1.17.4.2 | Kvar_4605 | -
ATP:dADP phosphotransferase | ATP + dADP <-> dATP + ADP | intracellular | 2.7.4.6 | Kvar_1210 or Kvar_1740 or Kvar_2142 or MetaCyc_GHXG_1236_MONOMER | -
dATP:pyruvate 2-O-phosphotransferase | pyruvate + dATP <-> H(+) + dADP + phosphoenolpyruvate | intracellular | 2.7.1.40 | Kvar_1740 or Kvar_2142 or Kvar_1210 | -
2'-Deoxyadenosine 5'-diphosphate:oxidized-thioredoxin 2'-oxidoreductase | thioredoxin + ADP <-> thioredoxin disulfide + H2O + dADP | intracellular | 1.17.4.1 | Kvar_1061 or Kvar_1062 or Kvar_1410 or Kvar_1411 or MetaCyc_GHXG_1443_MONOMER or MetaCyc_GHXG_1082_MONOMER or MetaCyc_GHXG_1083_MONOMER or MetaCyc_GHXG_1444_MONOMER | -
ATP:dAMP phosphotransferase | dADP + ADP <-> ATP + dAMP | intracellular | 2.7.4.11, 2.7.4.3 | Kvar_3925 | -
2'-Deoxyadenosine 5'-monophosphate phosphohydrolase | H2O + dAMP <-> 2'-deoxyadenosine + phosphate | intracellular | 3.1.3.5 | Kvar_0959 or Kvar_1372 or Kvar_3920 or Kvar_4420 | -
Deoxyadenosine:orthophosphate ribosyltransferase | adenine + 2-deoxy-alpha-D-ribose 1-phosphate(2-) <-> 2'-deoxyadenosine + phosphate | intracellular | 2.4.2.1, 2.4.2.4 | Kvar_4411 or MetaCyc_GHXG_4485_MONOMER | -
ATP:deoxyadenosine 5'-phosphotransferase | H(+) + dAMP + ADP <-> ATP + 2'-deoxyadenosine | intracellular | 2.7.1.74, 2.7.1.76 | Kvar_0959 or Kvar_1372 or Kvar_3920 or Kvar_4420 | -
2'-Deoxyguanosine 5'-triphosphate:oxydized-thioredoxin 2'-oxidoreductase | thioredoxin + GTP <-> thioredoxin disulfide + H2O + dGTP(3-) | intracellular | 1.17.4.2 | Kvar_4605 | -
ATP:dGDP phosphotransferase | H(+) + ATP + dGDP <-> dGTP(3-) + ADP | intracellular | 2.7.4.6 | Kvar_1210 or Kvar_1740 or Kvar_2142 or MetaCyc_GHXG_1236_MONOMER | -
Deoxyguanosine 5'-triphosphate:DNA deoxynucleotidyltransferase (DNA-directed) | diphosphate(3-) + DNA <-> dGTP(3-) + DNA | intracellular | 2.7.7.7 | Kvar_0006 or Kvar_1750 or Kvar_1756 or Kvar_3283 or Kvar_3694 or Kvar_3929 or Kvar_4157 or Kvar_4184 or Kvar_4422 or Kvar_4590 or Kvar_5052 | -
dGTP:pyruvate 2-O-phosphotransferase | pyruvate + dGTP(3-) <-> H(+) + dGDP + phosphoenolpyruvate | intracellular | 2.7.1.40 | Kvar_1740 or Kvar_2142 or Kvar_1210 | -
AMP:diphosphate phospho-D-ribosyltransferase | adenine + 5-phosphoribosyl diphosphate <-> diphosphate(3-) + AMP | intracellular | 2.4.2.7, 2.4.2.8 | Kvar_3930 or MetaCyc_GHXG_3995_MONOMER | -
Xanthosine-5'-phosphate:ammonia ligase (AMP-forming) | 2 H(+) + diphosphate(3-) + GMP(3-) + AMP <-> NH4(+) + 5'-xanthylate(2-) + ATP | intracellular | 6.3.4.1, 6.3.5.2 | Kvar_1222 or Kvar_2485 or Kvar_2521 or MetaCyc_GHXG_1248_MONOMER | -
Adenine aminohydrolase | H(+) + adenine + H2O <-> NH4(+) + hypoxanthine | intracellular | 3.5.4.2 | Kvar_1511 or MetaCyc_GHXG_1545_MONOMER | -
IMP:diphosphate phospho-D-ribosyltransferase | hypoxanthine + 5-phosphoribosyl diphosphate <-> diphosphate(3-) + IMP(2-) | intracellular | 2.4.2.8 | Kvar_4249 or MetaCyc_GHXG_4323_MONOMER | -
inosine-5'-phosphate:NADP+ oxidoreductase (aminating) | 2 H(+) + GMP(3-) + NADPH <-> IMP(2-) + NH4(+) + NADP(+) | intracellular | 1.6.6.8, 1.7.1.7 | Kvar_4275 or MetaCyc_GHXG_4349_MONOMER | -
IMP:NAD+ oxidoreductase | H(+) + NADH(2-) + 5'-xanthylate(2-) <-> IMP(2-) + H2O + NAD(+) | intracellular | 1.1.1.205 | Kvar_1221 or MetaCyc_GHXG_1247_MONOMER | -
Inosine 5'-triphosphate pyrophosphohydrolase | H2O + ITP(3-) <-> H(+) + diphosphate(3-) + IMP(2-) | intracellular | 3.6.1.-, 3.6.1.19, 3.6.1.8 | Kvar_0930 or Kvar_0693 | -
IMP 1,2-hydrolase (decyclizing) | IMP(2-) + H2O <-> 5-formamido-1-(5-phospho-D-ribosyl)imidazole-4-carboxamide(2-) | intracellular | 2.1.2.3, 3.5.4.10 | Kvar_4854 or MetaCyc_GHXG_4943_MONOMER | -
10-Formyltetrahydrofolate:5'-phosphoribosyl-5-amino-4-imidazolecarboxamide formyltransferase | 10-formyltetrahydrofolate(2-) + 5-amino-1-(5-phospho-D-ribosyl)imidazole-4-carboxamide(2-) <-> 5-formamido-1-(5-phospho-D-ribosyl)imidazole-4-carboxamide(2-) + (6S)-5,6,7,8-tetrahydrofolate | intracellular | 2.1.2.3 | Kvar_4854 or Kvar_1229 or Kvar_1745 or MetaCyc_GHXG_4943_MONOMER | -
5-formaminoimidazole-4-carboxamide-1-beta-D-ribofuranosyl 5'-monophosphate synthetase | ATP + 5-amino-1-(5-phospho-D-ribosyl)imidazole-4-carboxamide(2-) + formate <-> 5-formamido-1-(5-phospho-D-ribosyl)imidazole-4-carboxamide(2-) + ADP + phosphate | intracellular | 6.3.4.- | Kvar_4854 | -
10-Formyltetrahydrofolate:5'-phosphoribosylglycinamide formyltransferase | H(+) + N(2)-formyl-N(1)-(5-phospho-D-ribosyl)glycinamide(2-) + (6S)-5,6,7,8-tetrahydrofolate <-> 10-formyltetrahydrofolate(2-) + N(1)-(5-phospho-D-ribosyl)glycinamide(1-) | intracellular | 2.1.2.2 | Kvar_1229 or Kvar_1745 or Kvar_4854 or MetaCyc_GHXG_1255_MONOMER | -
5-Phospho-D-ribosylamine:glycine ligase (ADP-forming) | H(+) + N(1)-(5-phospho-D-ribosyl)glycinamide(1-) + ADP + phosphate <-> glycine + ATP + 5-phosphonato-D-ribosylaminium(1-) | intracellular | 6.3.4.13 | Kvar_4855 or MetaCyc_GHXG_4944_MONOMER | -
5'-Inosinate phosphoribohydrolase | hypoxanthine + D-ribose 5-phosphate <-> IMP(2-) + H2O | intracellular | 3.2.2.12 | Kvar_4249 | -
XMP:pyrophosphate phosphoribosyltransferase | 9H-xanthine + 5-phosphoribosyl diphosphate <-> diphosphate(3-) + 5'-xanthylate(2-) | intracellular | 2.4.2.22, 2.4.2.8 | Kvar_4249 or Kvar_4137 or MetaCyc_GHXG_4204_MONOMER | -
GMP:diphosphate 5-phospho-alpha-D-ribosyltransferase | guanine + 5-phosphoribosyl diphosphate <-> diphosphate(3-) + GMP(3-) | intracellular | 2.4.2.22, 2.4.2.7, 2.4.2.8 | Kvar_4249 or Kvar_4137 or Kvar_3930 or MetaCyc_GHXG_4323_MONOMER | -
Guanosine 5'-monophosphate phosphohydrolase | guanosine + phosphate <-> GMP(3-) + H2O | intracellular | 3.1.3.1, 3.1.3.2, 3.1.3.25, 3.1.3.31, 3.1.3.5, 3.1.3.6, 3.6.1.11 | Kvar_0959 or Kvar_1372 or Kvar_3920 or Kvar_4420 | -
ATP:guanosine 5'-phosphotransferase | H(+) + GMP(3-) + ADP <-> ATP + guanosine | intracellular | 2.7.1.73 | Kvar_3923 or MetaCyc_GHXG_3988_MONOMER | -
guanosine:phosphate alpha-D-ribosyltransferase | guanine + alpha-D-ribose 1-phosphate(2-) <-> guanosine + phosphate | intracellular | 2.4.2.1, 2.4.2.15 | Kvar_4411 | -
GTP diphosphohydrolase (diphosphate-forming) | H2O + GTP <-> H(+) + diphosphate(3-) + GMP(3-) | intracellular | 3.5.4.25, 3.6.1.19, 3.6.1.55, 3.6.1.8, 3.6.1.9 | Kvar_0930 or Kvar_0693 | -
ATP:sulfate adenylyltransferase | H(+) + ATP + sulfate <-> diphosphate(3-) + adenosine 5'-phosphosulfate | intracellular | 2.7.7.4 | Kvar_0951 or Kvar_0952 or MetaCyc_GHXG_967_MONOMER or MetaCyc_GHXG_968_MONOMER | -
ATP:adenylylsulfate 3'-phosphotransferase | H(+) + 3'-phosphoadenosine-5'-phosphosulfate + ADP <-> adenosine 5'-phosphosulfate + ATP | intracellular | 2.7.1.25 | Kvar_0953 or Kvar_4647 or MetaCyc_GHXG_969_MONOMER | -
XTP pyrophosphohydrolase | H(+) + diphosphate(3-) + 5'-xanthylate(2-) <-> XTP(3-) + H2O | intracellular | 3.6.1.-, 3.6.1.19 | Kvar_0693 | -
ATP diphosphohydrolase (diphosphate-forming) | H2O + ATP <-> H(+) + diphosphate(3-) + AMP | intracellular | 3.6.1.8, 6.5.1.1, 6.5.1.3 | Kvar_0930 | -
2'-Deoxyinosine-5'-triphosphate pyrophosphohydrolase | dITP + H2O <-> H(+) + diphosphate(3-) + dIMP | intracellular | 3.6.1.-, 3.6.1.19 | Kvar_0693 | -
GTP diphosphate-lyase (cyclizing; 3',5'-cyclic-GMP-forming) | diphosphate(3-) + 3',5'-cyclic GMP(1-) <-> GTP | intracellular | 4.6.1.1, 4.6.1.2 | Kvar_4927 | -
1-(5'-Phosphoribosyl)-5-amino-4-imidazolecarboxamide:pyrophosphate phosphoribosyltransferase | 5-phosphoribosyl diphosphate + 5-amino-4-imidazolecarboxyamide <-> diphosphate(3-) + 5-amino-1-(5-phospho-D-ribosyl)imidazole-4-carboxamide(2-) | intracellular | 2.4.2.7 | Kvar_3930 | -
1-(5'-Phosphoribosyl)-5-amino-4-(N-succinocarboxamide)-imidazole AMP-lyase | (2S)-2-[5-amino-1-(5-O-phosphonato-beta-D-ribosyl)imidazole-4-carboxamido]succinate <-> 5-amino-1-(5-phospho-D-ribosyl)imidazole-4-carboxamide(2-) + fumarate(2-) | intracellular | 4.3.2.2 | Kvar_1671 or Kvar_3240 or MetaCyc_GHXG_1708_MONOMER or MetaCyc_GHXG_3287_MONOMER | -
Xanthosine 5'-phosphate phosphohydrolase | H2O + 5'-xanthylate(2-) <-> xanthosine + phosphate | intracellular | 3.1.3.5 | Kvar_0959 or Kvar_1372 or Kvar_3920 or Kvar_4420 | -
Xanthosine:orthophosphate ribosyltransferase | 9H-xanthine + alpha-D-ribose 1-phosphate(2-) <-> xanthosine + phosphate | intracellular | 2.4.2.-, 2.4.2.1 | Kvar_4411 or MetaCyc_GHXG_4485_MONOMER | -
urate,NADH:oxygen oxidoreductase (5-hydroxyisourate forming) | H(+) + NADH(2-) + dioxygen + 7,9-dihydro-1H-purine-2,6,8(3H)-trione <-> 5-hydroxyisouric acid + H2O + NAD(+) | intracellular | 1.14.13.113 | Kvar_2665 | -
5-hydroxyisourate amidohydrolase | H(+) + 5-hydroxy-2-oxo-4-ureido-2,5-dihydro-1H-imidazole-5-carboxylate <-> 5-hydroxyisouric acid + H2O | intracellular | 3.5.2.17 | Kvar_2662 or Kvar_3893 or MetaCyc_GHXG_2709_MONOMER or MetaCyc_GHXG_3957_MONOMER | -
Urate:oxygen oxidoreductase | H2O + dioxygen + 7,9-dihydro-1H-purine-2,6,8(3H)-trione <-> 5-hydroxyisouric acid + hydrogen peroxide | intracellular | 1.7.3.3 | Kvar_2665 | -
Guanine aminohydrolase | H(+) + H2O + guanine <-> NH4(+) + 9H-xanthine | intracellular | 3.5.4.3 | Kvar_2512 or MetaCyc_GHXG_2559_MONOMER | -
inosine:phosphate alpha-D-ribosyltransferase | hypoxanthine + alpha-D-ribose 1-phosphate(2-) <-> inosine + phosphate | intracellular | 2.4.2.1, 2.4.2.15, 2.4.2.44 | Kvar_4411 or MetaCyc_GHXG_4485_MONOMER | -
ATP:GDP phosphotransferase | H(+) + GTP + ADP <-> ATP + GDP(2-) | intracellular | 2.7.4.6, 2.7.4.8 | Kvar_1210 or Kvar_1740 or Kvar_2142 or MetaCyc_GHXG_1236_MONOMER | -
GTP phosphohydrolase | H(+) + H2O + GTP <-> H(+) + GDP(2-) + phosphate | intracellular | 3.6.1.15, 3.6.1.3, 3.6.1.5, 3.6.5.-, 3.6.5.1, 3.6.5.2, 3.6.5.3, 3.6.5.4, 3.6.5.5, 3.6.5.6, 3.6.5.n1 | MetaCyc_GHXG_1243_MONOMER or MetaCyc_GHXG_4778_MONOMER | -
ATP:D-ribose-5-phosphate diphosphotransferase | H(+) + AMP + 5-phosphoribosyl diphosphate <-> ATP + D-ribose 5-phosphate | intracellular | 2.7.6.1 | Kvar_1944 or MetaCyc_GHXG_1987_MONOMER | -
D-Ribose 1,5-phosphomutase | alpha-D-ribose 1-phosphate(2-) <-> D-ribose 5-phosphate | intracellular | 5.4.2.2, 5.4.2.7 | Kvar_4412 or Kvar_3660 or MetaCyc_GHXG_4486_MONOMER | -
AMP phosphoribohydrolase | adenine + D-ribose 5-phosphate <-> AMP + H2O | intracellular | 3.2.2.4 | Kvar_1644 or MetaCyc_GHXG_1680_MONOMER | -
ADP-ribose ribophosphohydrolase | H2O + ADP-D-ribose <-> 2 H(+) + AMP + D-ribose 5-phosphate | intracellular | 3.6.1.-, 3.6.1.13, 3.6.1.21, 3.6.1.53 | Kvar_0648 or Kvar_0333 or MetaCyc_GHXG_658_MONOMER | -
1-(5-Phosphoribosyl)-5-amino-4-carboxyimidazole:L-aspartate ligase (ADP-forming) | H(+) + (2S)-2-[5-amino-1-(5-O-phosphonato-beta-D-ribosyl)imidazole-4-carboxamido]succinate + ADP + phosphate <-> ATP + L-aspartate(1-) + 5-amino-1-(5-phosphonato-D-ribosyl)imidazole-4-carboxylate | intracellular | 6.3.2.6 | Kvar_1245 or MetaCyc_GHXG_1271_MONOMER | -
5-carboxyamino-1-(5-phospho-D-ribosyl)imidazole carboxymutase | 5-amino-1-(5-phosphonato-D-ribosyl)imidazole-4-carboxylate <-> 5-carboxylatoamino-1-(5-O-phosphonato-D-ribosyl)imidazole(3-) | intracellular | 5.4.99.18 | Kvar_3903 or MetaCyc_GHXG_3968_MONOMER | -
ATP:ADP phosphatransferase | ATP + ADP <-> ATP + ADP | intracellular | 2.4.2.12, 2.7.4.6, 3.6.4.10 | Kvar_1210 or Kvar_1740 or Kvar_2142 | -
ATP:AMP phosphotransferase | AMP + ATP <-> 2 ADP | intracellular | 2.7.4.3 | Kvar_3925 or MetaCyc_GHXG_3990_MONOMER | -
ATP:IDP phosphotransferase | H(+) + ATP + IDP <-> ITP(3-) + ADP | intracellular | 2.7.4.6 | Kvar_1210 | -
guanosine 3'-diphosphate 5'-triphosphate 5'-phosphohydrolase | 2 H(+) + guanosine 3',5'-bis(diphosphate) + phosphate <-> H(+) + guanosine 3'-diphosphate 5'-triphosphate + H2O | intracellular | 3.6.1.11, 3.6.1.40 | Kvar_1227 or Kvar_4948 or MetaCyc_GHXG_5050_MONOMER | -
ATP:GTP 3'-diphosphotransferase | H(+) + AMP + guanosine 3'-diphosphate 5'-triphosphate <-> ATP + GTP | intracellular | 2.7.6.5 | Kvar_0929 or MetaCyc_GHXG_945_MONOMER | -
P1,P4-bis(5'-adenosyl)-tetraphosphate nucleotidebisphosphohydrolase | 2 H(+) + 2 ADP <-> P(1),P(4)-bis(5'-adenosyl) tetraphosphate(4-) + H2O | intracellular | 3.6.1.41 | Kvar_4337 | -
2',3'-Cyclic GMP 3'-nucleotidohydrolase | H2O + 2',3'-cyclic GMP <-> H(+) + 3'-GMP | intracellular | 3.1.4.16 | Kvar_4648 | -
2',3'-Cyclic AMP 3'-nucleotidohydrolase | H2O + 2',3'-cyclic AMP <-> H(+) + 3'-AMP | intracellular | 3.1.4.16 | Kvar_4648 | -
ATP phosphohydrolase | H2O + ATP <-> H(+) + ADP + phosphate | intracellular | 3.6.3.6 | Kvar_0930 or MetaCyc_GHXG_4804_MONOMER or MetaCyc_GHXG_517_MONOMER or MetaCyc_GHXG_267_MONOMER or MetaCyc_GHXG_3192_MONOMER or MetaCyc_GHXG_3642_MONOMER or MetaCyc_GHXG_3712_MONOMER or MetaCyc_GHXG_3879_MONOMER or MetaCyc_GHXG_3982_MONOMER or MetaCyc_GHXG_4683_MONOMER or MetaCyc_GHXG_5018_MONOMER | -
ATP:dIDP phosphotransferase | dIDP + ATP <-> dITP + ADP | intracellular | 2.7.4.6 | Kvar_1210 | -
ATP:adenosine 5'-phosphotransferase | H(+) + AMP + ADP <-> adenosine + ATP | intracellular | 2.7.1.20, 2.7.1.74 | Kvar_0959 or Kvar_1372 or Kvar_3920 or Kvar_4420 | -
Adenosine 5'-monophosphate phosphohydrolase | adenosine + phosphate <-> AMP + H2O | intracellular | 3.1.3.1, 3.1.3.2, 3.1.3.31, 3.1.3.5, 3.1.3.6, 3.6.1.11, 3.6.1.5, 3.6.1.9 | Kvar_0959 or Kvar_1372 or Kvar_3920 or Kvar_4420 | -
Adenosine:phosphate alpha-D-ribosyltransferase | adenosine + phosphate <-> adenine + alpha-D-ribose 1-phosphate(2-) | intracellular | 2.4.2.1, 2.4.2.28 | Kvar_4411 or MetaCyc_GHXG_4485_MONOMER | -
Adenosine ribohydrolase | H2O + adenosine <-> adenine + beta-D-ribose | intracellular | 3.2.2.1, 3.2.2.7, 3.2.2.8 | Kvar_4411 | -

Genes: Kvar_1740, Kvar_2142, Kvar_1210, Kvar_2031, MetaCyc_GHXG_1782_MONOMER, MetaCyc_GHXG_2186_MONOMER, Kvar_1944, MetaCyc_GHXG_1987_MONOMER, Kvar_4412, Kvar_3660, MetaCyc_GHXG_4486_MONOMER, Kvar_1061, Kvar_1062, Kvar_1410, Kvar_1411, MetaCyc_GHXG_1443_MONOMER, Kvar_2551, Kvar_1352, MetaCyc_GHXG_1385_MONOMER, Kvar_4855, MetaCyc_GHXG_4944_MONOMER, Kvar_1229, Kvar_1745, Kvar_4854, MetaCyc_GHXG_1255_MONOMER, Kvar_1230, MetaCyc_GHXG_1256_MONOMER, MetaCyc_GHXG_4943_MONOMER, Kvar_1671, Kvar_3240, MetaCyc_GHXG_1708_MONOMER, MetaCyc_GHXG_3287_MONOMER, Kvar_1245, MetaCyc_GHXG_1271_MONOMER, Kvar_0525, Kvar_4927, MetaCyc_GHXG_647_MONOMER, MetaCyc_GHXG_5025_MONOMER, Kvar_0104, Kvar_0408, Kvar_4876, Kvar_4877, Kvar_4605, Kvar_0006, Kvar_1750, Kvar_1756, Kvar_3283, Kvar_3694, Kvar_3929, Kvar_4157, Kvar_4184, Kvar_4422, Kvar_4590, Kvar_5052, MetaCyc_GHXG_1236_MONOMER, MetaCyc_GHXG_1082_MONOMER, MetaCyc_GHXG_1083_MONOMER, MetaCyc_GHXG_1444_MONOMER, Kvar_3925, MetaCyc_GHXG_3990_MONOMER, Kvar_4678, MetaCyc_GHXG_4760_MONOMER, Kvar_0959, Kvar_1372, Kvar_3920, Kvar_4420, Kvar_3930, MetaCyc_GHXG_3995_MONOMER, Kvar_2344, MetaCyc_GHXG_2391_MONOMER, Kvar_4411, MetaCyc_GHXG_4485_MONOMER, Kvar_1644, MetaCyc_GHXG_1680_MONOMER, Kvar_3923, MetaCyc_GHXG_3988_MONOMER, Kvar_1511, MetaCyc_GHXG_1545_MONOMER, Kvar_4275, MetaCyc_GHXG_4349_MONOMER, Kvar_1221, MetaCyc_GHXG_1247_MONOMER, Kvar_1222, Kvar_2485, Kvar_2521, MetaCyc_GHXG_1248_MONOMER, MetaCyc_GHXG_356_MONOMER, Kvar_4249, MetaCyc_GHXG_4323_MONOMER, Kvar_4137, MetaCyc_GHXG_4204_MONOMER, Kvar_0105, MetaCyc_GHXG_105_MONOMER, Kvar_2512, MetaCyc_GHXG_2559_MONOMER, Kvar_2516, Kvar_0628, Kvar_0629, Kvar_0630, MetaCyc_GHXG_638_MONOMER, MetaCyc_GHXG_639_MONOMER, MetaCyc_GHXG_640_MONOMER, Kvar_2515, Kvar_2662, Kvar_3893, MetaCyc_GHXG_2709_MONOMER, MetaCyc_GHXG_3957_MONOMER, Kvar_0103, MetaCyc_GHXG_103_MONOMER, Kvar_1227, Kvar_4948, MetaCyc_GHXG_5050_MONOMER, Kvar_0929, MetaCyc_GHXG_945_MONOMER, Kvar_4337, Kvar_0951, Kvar_0952, MetaCyc_GHXG_967_MONOMER, MetaCyc_GHXG_968_MONOMER, Kvar_0953, Kvar_4647, MetaCyc_GHXG_969_MONOMER, Kvar_1181, MetaCyc_GHXG_1207_MONOMER, Kvar_0930, Kvar_0693, Kvar_4648, Kvar_4206, MetaCyc_GHXG_4280_MONOMER, MetaCyc_GHXG_4804_MONOMER, MetaCyc_GHXG_517_MONOMER, MetaCyc_GHXG_267_MONOMER, MetaCyc_GHXG_3192_MONOMER, MetaCyc_GHXG_3642_MONOMER, MetaCyc_GHXG_3712_MONOMER, MetaCyc_GHXG_3879_MONOMER, MetaCyc_GHXG_3982_MONOMER, MetaCyc_GHXG_4683_MONOMER, MetaCyc_GHXG_5018_MONOMER, Kvar_0648, Kvar_0333, MetaCyc_GHXG_658_MONOMER, Kvar_3904, MetaCyc_GHXG_3969_MONOMER, Kvar_3903, MetaCyc_GHXG_3968_MONOMER, Kvar_2663, MetaCyc_GHXG_2710_MONOMER, Kvar_2665, MetaCyc_GHXG_1243_MONOMER, MetaCyc_GHXG_4778_MONOMER, MetaCyc_GHXG_1787_MONOMER

Subsystem: Purine metabolism